# Cardiolipin Biosynthesis CL(11:0/15:0/i-15:0/a-21:0) (PW260721)

Organism: Mus musculus
Category: Metabolic
Propagated by homology from PW186221

## Reactions among these elements
1. Dihydroxyacetone phosphate + NADH => Glycerol 3-phosphate + NAD; catalysed by Glycerol-3-phosphate dehydrogenase [NAD(+)], cytoplasmic (Gpd1)

## Proteins
Glycerol-3-phosphate dehydrogenase [NAD(+)], cytoplasmic (Gpd1, P13707); Glycerol-3-phosphate dehydrogenase [NAD(+)], cytoplasmic (Gpd1, Q5DTS5); 1-Acyl-sn-glycerol-3-phosphate acyltransferase epsilon (Agpat5, Q9D1E8); 1-acyl-sn-glycerol-3-phosphate acyltransferase epsilon (Agpat5, Q8CGN6); Phosphatidate cytidylyltransferase 2 (Cds2, Q99L43); Phosphatidate cytidylyltransferase 2 (Cds2, Q6NSU1); CDP-diacylglycerol--glycerol-3-phosphate 3-phosphatidyltransferase, mitochondrial (Pgs1, Q8BHF7); CDP-diacylglycerol--glycerol-3-phosphate 3-phosphatidyltransferase, mitochondrial (Pgs1, Q8R4R7); Phosphatidylglycerophosphatase and protein-tyrosine phosphatase 1 (Ptpmt1, Q66GT5); Phosphatidylglycerophosphatase and protein-tyrosine phosphatase 1 (Ptpmt1, Q9D622); Glycerol-3-phosphate acyltransferase; Cardiolipin synthase

## Genes in the diagram
Gpam, Crls1

## Metabolites
CDP-DG(i-15:0/a-21:0); Coenzyme A; Cytidine monophosphate; Cytidine triphosphate; Dihydroxyacetone phosphate; Glycerol 3-phosphate; Hydrogen Ion; NAD; NADH; Pentadecanoyl-CoA; PG(16:0/16:0); Phosphate; Pyrophosphate; Undecanoyl-CoA; Water

## Summary
Cardiolipin (CL) is an important component of the inner mitochondrial membrane where it constitutes about 20% of the total lipid composition. It is essential for the optimal function of numerous enzymes that are involved in mitochondrial energy metabolism (Wikipedia). Cardiolipin biosynthesis occurs mainly in the mitochondria, but there also exists an alternative synthesis route for CDP-diacylglycerol that takes place in the endoplasmic reticulum. This second route may supplement this pathway. All membrane-localized enzymes are coloured dark green in the image. First, dihydroxyacetone phosphate (or glycerone phosphate) from glycolysis is used by the cytosolic enzyme glycerol-3-phosphate dehydrogenase [NAD(+)] to synthesize sn-glycerol 3-phosphate. Second, the mitochondrial outer membrane enzyme glycerol-3-phosphate acyltransferase esterifies an acyl-group to the sn-1 position of sn-glycerol 3-phosphate to form 1-acyl-sn-glycerol 3-phosphate (lysophosphatidic acid or LPA). Third, the enzyme 1-acyl-sn-glycerol-3-phosphate acyltransferase converts LPA into phosphatidic acid (PA or 1,2-diacyl-sn-glycerol 3-phosphate) by esterifying an acyl-group to the sn-2 position of the glycerol backbone. PA is then transferred to the inner mitochondrial membrane to continue cardiolipin synthesis. Fourth, magnesium-dependent phosphatidate cytidylyltransferase catalyzes the conversion of PA into CDP-diacylglycerol. Fifth, CDP-diacylglycerol--glycerol-3-phosphate 3-phosphatidyltransferase synthesizes phosphatidylglycerophosphate (PGP). Sixth, phosphatidylglycerophosphatase and protein-tyrosine phosphatase dephosphorylates PGP to form phosphatidylglycerol (PG). Last, cardiolipin synthase catalyzes the synthesis of cardiolipin by transferring a phosphatidyl group from a second CDP-diacylglycerol to PG. It requires a divalent metal cation cofactor.